# Galactose metabolism - Agrobacterium tumefaciens S33
KEGG pathway ata00052
Organism: Agrobacterium tumefaciens S33 (Prokaryotes > Bacteria > Alphaproteobacteria > Agrobacterium)
Genes are placed on KEGG's reference pathway by orthology. The organism may not use every step.
Class: Metabolism > Carbohydrate metabolism

[Galactonate degradation, De Ley-Doudoroff pathway, galactonate => glycerate-3P (module M00552, complete in this genome)]
1) D-Galactonate => 2-Dehydro-3-deoxy-D-galactonate. D-Galactonate <=> 2-Dehydro-3-deoxy-D-galactonate + H2O (R03033, EC 4.2.1.6). Catalysed by galactonate dehydratase: AWN88_02125, AWN88_20910.
2) 2-Dehydro-3-deoxy-D-galactonate => 2-Dehydro-3-deoxy-6-phospho-D-galactonate. ATP + 2-Dehydro-3-deoxy-D-galactonate <=> ADP + 2-Dehydro-3-deoxy-6-phospho-D-galactonate (R03387, EC 2.7.1.58). Catalysed by 2-dehydro-3-deoxygalactonokinase: AWN88_23170, AWN88_04235.
3) 2-Dehydro-3-deoxy-6-phospho-D-galactonate => D-Glyceraldehyde 3-phosphate. 2-Dehydro-3-deoxy-6-phospho-D-galactonate <=> Pyruvate + D-Glyceraldehyde 3-phosphate (R01064, EC 4.1.2.21). Catalysed by 2-dehydro-3-deoxyphosphogalactonate aldolase: AWN88_23165.
4) D-Glyceraldehyde 3-phosphate => 3-Phospho-D-glyceroyl phosphate. D-Glyceraldehyde 3-phosphate + Orthophosphate + NAD+ <=> 3-Phospho-D-glyceroyl phosphate + NADH + H+ (R01061, EC 1.2.1.12). Catalysed by glyceraldehyde 3-phosphate dehydrogenase (phosphorylating): gapA (AWN88_08060).
5) 3-Phospho-D-glyceroyl phosphate => 3-Phospho-D-glycerate. ATP + 3-Phospho-D-glycerate <=> ADP + 3-Phospho-D-glyceroyl phosphate (R01512, EC 2.7.2.3). Catalysed by phosphoglycerate kinase: pgk (AWN88_08050).

[Galactose degradation, Leloir pathway, galactose => alpha-D-glucose-1P (module M00632, partly present)]
1) D-Galactose <=> alpha-D-Galactose (R10619, EC 5.1.3.3). Catalysed by aldose 1-epimerase: AWN88_02120, AWN88_05435, AWN88_18465.
2) alpha-D-Galactose => alpha-D-Galactose 1-phosphate. Reaction R01092. No gene is listed for this step.
3) alpha-D-Galactose 1-phosphate + UDP-glucose <=> UDP-alpha-D-galactose + D-Glucose 1-phosphate. Reaction R00955. No gene is listed for this step.
4) UDP-alpha-D-galactose <=> UDP-glucose. UDP-glucose <=> UDP-alpha-D-galactose (R00291, EC 5.1.3.2). Catalysed by UDP-glucose 4-epimerase: AWN88_22015, AWN88_05040, AWN88_04200.

[Further reactions]
  D-Galactose => D-Galactono-1,4-lactone. D-Galactose + NAD+ <=> D-Galactono-1,4-lactone + NADH + H+ (R01094, EC 1.1.1.48). Catalysed by D-galactose 1-dehydrogenase: AWN88_25140; galactose dehydrogenase: AWN88_23175.
  D-Galactose => D-Galactono-1,4-lactone. D-Galactose + NADP+ <=> D-Galactono-1,4-lactone + NADPH + H+ (R01097, EC 1.1.1.120, 1.1.1.48). Catalysed by D-galactose 1-dehydrogenase: AWN88_25140; galactose dehydrogenase: AWN88_23175.
  alpha-D-Glucose <=> alpha-D-Glucose 6-phosphate. ATP + alpha-D-Glucose <=> ADP + alpha-D-Glucose 6-phosphate (R01786, EC 2.7.1.2). Catalysed by glucokinase: AWN88_20515.
  alpha-D-Galactosyl-(1->3)-1D-myo-inositol <=> D-Galactose + myo-Inositol. alpha-D-Galactosyl-(1->3)-1D-myo-inositol + H2O <=> myo-Inositol + D-Galactose (R01194, EC 3.2.1.22). Catalysed by alpha-galactosidase: AWN88_02375, AWN88_02400.
  Raffinose => Sucrose. Raffinose + H2O <=> D-Galactose + Sucrose (R01103, EC 3.2.1.22). Catalysed by alpha-galactosidase: AWN88_02375, AWN88_02400.
  Sucrose => D-Glucose + D-Fructose. Sucrose + H2O <=> D-Fructose + D-Glucose (R00801, EC 3.2.1.20, 3.2.1.26). Catalysed by alpha-glucosidase: AWN88_22325, AWN88_16420; beta-fructofuranosidase: AWN88_24330.
  Raffinose => Melibiose. Raffinose + H2O <=> Melibiose + D-Fructose (R02410, EC 3.2.1.26). Catalysed by beta-fructofuranosidase: AWN88_24330.
  Melibiose => D-Galactose + D-Glucose. Melibiose + H2O <=> D-Galactose + D-Glucose (R01101, EC 3.2.1.22). Catalysed by alpha-galactosidase: AWN88_02375, AWN88_02400.
  Stachyose => D-Galactose + Raffinose. Stachyose + H2O <=> Raffinose + D-Galactose (R03634, EC 3.2.1.22). Catalysed by alpha-galactosidase: AWN88_02375, AWN88_02400.
  Stachyose => D-Gal alpha 1->6D-Gal alpha 1->6D-Glucose. Stachyose + H2O <=> D-Gal alpha 1->6D-Gal alpha 1->6D-Glucose + D-Fructose (R03635, EC 3.2.1.26). Catalysed by beta-fructofuranosidase: AWN88_24330.
  D-Gal alpha 1->6D-Gal alpha 1->6D-Glucose => Melibiose + D-Galactose. D-Gal alpha 1->6D-Gal alpha 1->6D-Glucose + H2O <=> D-Galactose + Melibiose (R05549, EC 3.2.1.22). Catalysed by alpha-galactosidase: AWN88_02375, AWN88_02400.
  D-Glucose 1-phosphate <=> UDP-glucose. UTP + D-Glucose 1-phosphate <=> Diphosphate + UDP-glucose (R00289, EC 2.7.7.9). Catalysed by UTP--glucose-1-phosphate uridylyltransferase: AWN88_05590, AWN88_07860.
  D-Glucose 1-phosphate <=> alpha-D-Glucose 6-phosphate (R00959, EC 5.4.2.2). Catalysed by phosphoglucomutase: AWN88_05475.
  3-beta-D-Galactosyl-sn-glycerol <=> Glycerol + D-Galactose. 3-beta-D-Galactosyl-sn-glycerol + H2O <=> D-Galactose + Glycerol (R01104, EC 3.2.1.22). Catalysed by alpha-galactosidase: AWN88_02375, AWN88_02400.
  Epimelibiose <=> D-Mannose + D-Galactose. Epimelibiose + H2O <=> D-Mannose + D-Galactose (R01329, EC 3.2.1.22). Catalysed by alpha-galactosidase: AWN88_02375, AWN88_02400.
  Melibiitol <=> D-Sorbitol + D-Galactose. Melibiitol + H2O <=> D-Sorbitol + D-Galactose (R02926, EC 3.2.1.22). Catalysed by alpha-galactosidase: AWN88_02375, AWN88_02400.

[Modules complete in this genome]
  Galactonate degradation, De Ley-Doudoroff pathway, galactonate => glycerate-3P (M00552)
